# Cardiolipin Biosynthesis CL(18:0/16:0/14:0/16:0) (SMP0212023)

Organism: Homo sapiens
Category: Metabolite Pathway / Metabolic

## Reactions among these elements
1. Cytidine triphosphate + PA(18:0/16:0) => Pyrophosphate + CDP-DG(18:0/16:0); catalysed by Phosphatidate cytidylyltransferase 2 (CDS2)
2. Dihydroxyacetone phosphate + NADH => Glycerol 3-phosphate + NAD; catalysed by Glycerol-3-phosphate dehydrogenase [NAD(+)], cytoplasmic (GPD1)
3. CDP-DG(18:0/16:0) + Glycerol 3-phosphate => PGP(18:0/16:0) + Cytidine monophosphate; catalysed by CDP-diacylglycerol--glycerol-3-phosphate 3-phosphatidyltransferase, mitochondrial (PGS1)

## Proteins
Glycerol-3-phosphate dehydrogenase [NAD(+)], cytoplasmic (GPD1, P21695); 1-Acyl-sn-glycerol-3-phosphate acyltransferase epsilon (AGPAT5, Q9NUQ2); Phosphatidate cytidylyltransferase 2 (CDS2, O95674); CDP-diacylglycerol--glycerol-3-phosphate 3-phosphatidyltransferase, mitochondrial (PGS1, Q32NB8); Phosphatidylglycerophosphatase and protein-tyrosine phosphatase 1 (PTPMT1, Q8WUK0); Cardiolipin synthase (CRLS1, Q9UJA2); Glycerol-3-phosphate acyltransferase

## Genes in the diagram
GPAM

## Metabolites
CDP-DG(14:0/16:0); CDP-DG(18:0/16:0); Coenzyme A; Cytidine monophosphate; Cytidine triphosphate; Dihydroxyacetone phosphate; Glycerol 3-phosphate; Heptadecanoyl-CoA; Hydrogen Ion; LysoPA(18:0/0:0); NAD; NADH; PA(18:0/16:0); PG(16:0/16:0); PGP(18:0/16:0); Phosphate; Pyrophosphate; Water

## Summary
Cardiolipin (CL) is an important component of the inner mitochondrial membrane where it constitutes about 20% of the total lipid composition. It is essential for the optimal function of numerous enzymes that are involved in mitochondrial energy metabolism (Wikipedia). Cardiolipin biosynthesis occurs mainly in the mitochondria, but there also exists an alternative synthesis route for CDP-diacylglycerol that takes place in the endoplasmic reticulum. This second route may supplement this pathway. All membrane-localized enzymes are coloured dark green in the image. First, dihydroxyacetone phosphate (or glycerone phosphate) from glycolysis is used by the cytosolic enzyme glycerol-3-phosphate dehydrogenase [NAD(+)] to synthesize sn-glycerol 3-phosphate. Second, the mitochondrial outer membrane enzyme glycerol-3-phosphate acyltransferase esterifies an acyl-group to the sn-1 position of sn-glycerol 3-phosphate to form 1-acyl-sn-glycerol 3-phosphate (lysophosphatidic acid or LPA). Third, the enzyme 1-acyl-sn-glycerol-3-phosphate acyltransferase converts LPA into phosphatidic acid (PA or 1,2-diacyl-sn-glycerol 3-phosphate) by esterifying an acyl-group to the sn-2 position of the glycerol backbone. PA is then transferred to the inner mitochondrial membrane to continue cardiolipin synthesis. Fourth, magnesium-dependent phosphatidate cytidylyltransferase catalyzes the conversion of PA into CDP-diacylglycerol. Fifth, CDP-diacylglycerol--glycerol-3-phosphate 3-phosphatidyltransferase synthesizes phosphatidylglycerophosphate (PGP). Sixth, phosphatidylglycerophosphatase and protein-tyrosine phosphatase dephosphorylates PGP to form phosphatidylglycerol (PG). Last, cardiolipin synthase catalyzes the synthesis of cardiolipin by transferring a phosphatidyl group from a second CDP-diacylglycerol to PG. It requires a divalent metal cation cofactor.

## References
PMID 16678169, PMID 21173190, PMID 22409430, PMID 18238778, PMID 24549054, PMID 7772607, PMID 14702039, PMID 17974005